Pathway: Carbon fixation pathways in prokaryotes - Klebsiella pneumoniae KCTC 2242
KEGG pathway kpo00720
Organism: Klebsiella pneumoniae KCTC 2242 (Prokaryotes > Bacteria > Enterobacteria > Klebsiella)
Projected from a reference pathway through KEGG orthologs, so not all of it need apply to this organism.
Only part of this genome's gene assignments is listed here.
Class: Metabolism > Energy metabolism

[Phosphate acetyltransferase-acetate kinase pathway, acetyl-CoA => acetate (module M00579, complete in this genome)]
Step 1: Acetyl-CoA <=> Acetyl phosphate. Acetyl-CoA + Orthophosphate <=> CoA + Acetyl phosphate (R00230, EC 2.3.1.8). Catalysed by phosphate acetyltransferase: KPN2242_16535.
Step 2: Acetyl phosphate <=> Acetate. ATP + Acetate <=> ADP + Acetyl phosphate (R00315, EC 2.7.2.1). Catalysed by acetate kinase: KPN2242_16530.

[Reductive citrate cycle (Arnon-Buchanan cycle) (module M00173, partly present)]
Step 1: Acetyl-CoA => Pyruvate. 2 Reduced ferredoxin + Acetyl-CoA + CO2 + 2 H+ <=> 2 Oxidized ferredoxin + Pyruvate + CoA (R01196, EC 1.2.7.1). Catalysed by pyruvate-ferredoxin/flavodoxin oxidoreductase: KPN2242_10005. Alternatively: Pyruvate + CoA + Oxidized flavodoxin <=> Acetyl-CoA + CO2 + Reduced flavodoxin (R10866, EC 1.2.8.1). Catalysed by pyruvate-ferredoxin/flavodoxin oxidoreductase: KPN2242_10005.
Step 2: Pyruvate => Phosphoenolpyruvate. ATP + Pyruvate + H2O <=> AMP + Phosphoenolpyruvate + Orthophosphate (R00199, EC 2.7.9.2). Catalysed by pyruvate, water dikinase: KPN2242_13770.
Step 3: Phosphoenolpyruvate => Oxaloacetate. Orthophosphate + Oxaloacetate <=> H2O + Phosphoenolpyruvate + CO2 (R00345, EC 4.1.1.31). Catalysed by phosphoenolpyruvate carboxylase: KPN2242_24270.
Step 4: Oxaloacetate => (S)-Malate. (S)-Malate + NAD+ <=> Oxaloacetate + NADH + H+ (R00342, EC 1.1.1.37). Catalysed by malate dehydrogenase: KPN2242_21250.
Step 5: (S)-Malate <=> Fumarate. (S)-Malate <=> Fumarate + H2O (R01082, EC 4.2.1.2). Catalysed by fumarate hydratase D: KPN2242_13620; fumarate hydratase, class I: KPN2242_10365, KPN2242_10520; fumarate hydratase, class II: fumC (KPN2242_10370).
Step 6: Fumarate <=> Succinate. Quinone + Succinate <=> Hydroquinone + Fumarate (R02164, EC 1.3.5.1). Catalysed by succinate dehydrogenase flavoprotein subunit: sdhA (KPN2242_06500); succinate dehydrogenase iron-sulfur subunit: sdhB (KPN2242_06505); succinate dehydrogenase cytochrome b subunit: sdhC (KPN2242_06490); succinate dehydrogenase membrane anchor subunit: sdhD (KPN2242_06495); succinate dehydrogenase flavoprotein subunit: KPN2242_00835; succinate dehydrogenase iron-sulfur subunit: KPN2242_00830; succinate dehydrogenase subunit C: KPN2242_00825; succinate dehydrogenase subunit D: KPN2242_00820.
Step 7: Succinate => Succinyl-CoA. ATP + Succinate + CoA <=> ADP + Orthophosphate + Succinyl-CoA (R00405, EC 6.2.1.5). Catalysed by succinyl-CoA synthetase alpha subunit: KPN2242_06525; succinyl-CoA synthetase beta subunit: sucC (KPN2242_06520).
Step 8: Succinyl-CoA => 2-Oxoglutarate. Reaction R01197.
Step 9: 2-Oxoglutarate => Isocitrate. Isocitrate + NADP+ <=> 2-Oxoglutarate + CO2 + NADPH + H+ (R00267, EC 1.1.1.42). Catalysed by isocitrate dehydrogenase: KPN2242_08800.
Step 10: Isocitrate => cis-Aconitate. Isocitrate <=> cis-Aconitate + H2O (R01900, EC 4.2.1.3). Catalysed by aconitate hydratase: KPN2242_09490; aconitate hydratase 2 / 2-methylisocitrate dehydratase: KPN2242_03060.
Step 11: cis-Aconitate => Citrate. Citrate <=> cis-Aconitate + H2O (R01325, EC 4.2.1.3). Catalysed by aconitate hydratase: KPN2242_09490; aconitate hydratase 2 / 2-methylisocitrate dehydratase: KPN2242_03060.
Step 12: Citrate => (3S)-Citryl-CoA. Reaction R01322.
Step 13: (3S)-Citryl-CoA => Oxaloacetate + Acetyl-CoA. Reaction R00354.

[Further reactions]
  Acetyl-CoA => Malonyl-CoA. ATP + Acetyl-CoA + HCO3- <=> ADP + Orthophosphate + Malonyl-CoA (R00742, EC 6.4.1.2). Catalysed by acetyl-CoA carboxylase, biotin carboxylase subunit: KPN2242_03770, KPN2242_21355; acetyl-CoA carboxylase carboxyl transferase subunit alpha: KPN2242_03440; acetyl-CoA carboxylase carboxyl transferase subunit beta: KPN2242_16625; acetyl-CoA carboxylase biotin carboxyl carrier protein: KPN2242_03765, KPN2242_21350.
  Acetoacetyl-CoA => Acetyl-CoA. 2 Acetyl-CoA <=> CoA + Acetoacetyl-CoA (R00238, EC 2.3.1.9). Catalysed by acetyl-CoA C-acetyltransferase: KPN2242_11375, KPN2242_13230, KPN2242_16290, KPN2242_19295.
  CO2 => Formate. CO2 + Hydrogen <=> Formate (R12754, EC 1.17.98.5). Catalysed by formate dehydrogenase (hydrogenase) / hydrogen-dependent carbon dioxide reductase: KPN2242_13405.
  10-Formyltetrahydrofolate => 5,10-Methenyltetrahydrofolate. 5,10-Methenyltetrahydrofolate + H2O <=> 10-Formyltetrahydrofolate + H+ (R01655, EC 3.5.4.9). Catalysed by methylenetetrahydrofolate dehydrogenase (NADP+) / methenyltetrahydrofolate cyclohydrolase: KPN2242_04830.
  5,10-Methenyltetrahydrofolate => 5,10-Methylenetetrahydrofolate. 5,10-Methylenetetrahydrofolate + NADP+ <=> 5,10-Methenyltetrahydrofolate + NADPH (R01220, EC 1.5.1.5). Catalysed by methylenetetrahydrofolate dehydrogenase (NADP+) / methenyltetrahydrofolate cyclohydrolase: KPN2242_04830.
  5,10-Methylenetetrahydrofolate => 5-Methyltetrahydrofolate. 5-Methyltetrahydrofolate + NAD+ <=> 5,10-Methylenetetrahydrofolate + NADH + H+ (R07168, EC 1.5.1.54). Catalysed by methylenetetrahydrofolate reductase (NADH): metF (KPN2242_24240).
  Acetate => Acetyl-CoA. ATP + Acetate + CoA <=> AMP + Diphosphate + Acetyl-CoA (R00235, EC 6.2.1.1). Catalysed by acetyl-CoA synthetase: KPN2242_00445.

[Modules complete in this genome]
  Phosphate acetyltransferase-acetate kinase pathway, acetyl-CoA => acetate (M00579)
